AGORA2 Staphylococcus aureus subsp aureus VRS3a: Starch and sucrose metabolism
Organism: Staphylococcus aureus subsp aureus VRS3a
5 reactions and 4 genes.

- H2O + Sucrose 6-phosphate => D-Fructose + D-Glucose 6-phosphate in the cytosol. beta-fructofuranosidase (EC 3.2.1.26), no gene assigned.
- H2O + Maltose => 2 D-glucose in the cytosol. Alpha-Glucosidase (EC 3.2.1.20), encoded by MQE_RS11755.
- H2O + Maltose 6-phosphate => D-Glucose 6-phosphate + D-glucose in the cytosol. maltose-6-phosphate hydrolase (EC 3.2.1.122), encoded by MQE_RS20075.
- Acetyl-CoA + Maltose <=> Acetyl-maltose + CoA in the cytosol. maltose O-acetyltransferase (EC 2.3.1.79), encoded by MQE_RS17095.
- H2O + alpha,alpha-Trehalose 6-phosphate => D-Glucose 6-phosphate + D-glucose in the cytosol. trehalose-6-phosphate hydrolase (EC 3.2.1.93), encoded by MQE_RS06615.

Genes: MQE_RS11755, MQE_RS20075, MQE_RS17095, MQE_RS06615